genericHuman2 (SysBioChalmers/LiverCellMetabolismSimulation): Transport, extracellular (part 1 of 7)
Organism: Homo sapiens
1596 reactions and 327 genes.

- activation-ppara [cytosol] → activation-ppara [compartment s]. HMR_0029, encoded by ABCB4 or APOA5 or APOA1 or CCN2 or CD36 or AGT or APOA2 or ABCA1 or ANGPTL4. Closed in the default model.
- 2 ATP [compartment p] + 2 H2O [compartment p] + taurocholate [compartment p] → 2 ADP [compartment p] + 2 Pi [compartment p] + taurocholate [compartment s]. HMR_1857, no gene assigned.
- Na+ [compartment s] + taurocholate [compartment s] → Na+ [cytosol] + taurocholate [cytosol]. HMR_1855, no gene assigned.
- 2 ATP [cytosol] + 2 H2O [cytosol] + taurocholate [cytosol] → 2 ADP [cytosol] + 2 Pi [cytosol] + taurocholate [compartment s]. HMR_1856, no gene assigned.
- HCO3- [cytosol] + taurocholate [compartment s] → HCO3- [compartment s] + taurocholate [cytosol]. HMR_1878, encoded by SLCO1A2 or SLCO4A1 or SLCO1B3 or SLCO1B1.
- glutathionyl-leukotriene C4 [cytosol] + HCO3- [cytosol] + noradrenaline [compartment s] ⇌ glutathionyl-leukotriene C4 [compartment s] + HCO3- [compartment s] + noradrenaline [cytosol]. HMR_1898, encoded by SLC7A9 or SLCO1A2 or SLCO1B3.
- glutathionyl-leukotriene C4 [cytosol] + HCO3- [cytosol] + serotonin [compartment s] ⇌ glutathionyl-leukotriene C4 [compartment s] + HCO3- [compartment s] + serotonin [cytosol]. HMR_1901, encoded by SLC7A9 or SLCO1A2 or SLCO1B3.
- acetylcholine [compartment s] + glutathionyl-leukotriene C4 [cytosol] + HCO3- [cytosol] ⇌ acetylcholine [cytosol] + glutathionyl-leukotriene C4 [compartment s] + HCO3- [compartment s]. HMR_1904, encoded by SLC7A9 or SLCO1A2 or SLCO1B3.
- acetylcholine [compartment s] + HCO3- [cytosol] + S-glutathionyl-2-4-dinitrobenzene [cytosol] ⇌ acetylcholine [cytosol] + HCO3- [compartment s] + S-glutathionyl-2-4-dinitrobenzene [compartment s]. HMR_1905, encoded by SLC7A9 or SLCO1A2 or SLCO1B3.
- acetylcholine [compartment s] + HCO3- [cytosol] + S-glutathionyl-ethacrynic acid [cytosol] ⇌ acetylcholine [cytosol] + HCO3- [compartment s] + S-glutathionyl-ethacrynic acid [compartment s]. HMR_1906, encoded by SLC7A9 or SLCO1A2 or SLCO1B3.
- acetylcholine [cytosol] ⇌ acetylcholine [compartment s]. HMR_6245, encoded by SLC22A2 or SLC22A3 or SLC22A1.
- acetylcholine [compartment s] + GSH [cytosol] + HCO3- [cytosol] → acetylcholine [cytosol] + GSH [compartment s] + HCO3- [compartment s]. HMR_6216, encoded by SLCO1A2. Closed in the default model.
- 3 acetylcholine [cytosol] + 2 ATP [cytosol] + 2 H2O [cytosol] → 3 acetylcholine [compartment s] + 2 ADP [cytosol] + 2 Pi [cytosol]. HMR_7681, encoded by SLC18A3. Closed in the default model.
- GSH [cytosol] + HCO3- [cytosol] + histamine [compartment s] ⇌ GSH [compartment s] + HCO3- [compartment s] + histamine [cytosol]. HMR_4436, no gene assigned.
- 20-hydroxy-arachidonate [cytosol] + GSH [compartment s] + HCO3- [compartment s] → 20-hydroxy-arachidonate [compartment s] + GSH [cytosol] + HCO3- [cytosol]. HMR_6220, encoded by SLCO2A1. Closed in the default model.
- 20-hydroxy-arachidonate [cytosol] ⇌ 20-hydroxy-arachidonate [compartment s]. HMR_6252, no gene assigned.
- ATP [cytosol] + GSH [cytosol] + H2O [cytosol] → ADP [cytosol] + GSH [compartment s] + Pi [cytosol]. HMR_5442, encoded by ABCC5.
- GSH [cytosol] + HCO3- [cytosol] + lithocholate [compartment s] → GSH [compartment s] + HCO3- [compartment s] + lithocholate [cytosol]. HMR_6060, encoded by SLCO1A2. Closed in the default model.
- HCO3- [cytosol] + noradrenaline [compartment s] + S-glutathionyl-2-4-dinitrobenzene [cytosol] ⇌ HCO3- [compartment s] + noradrenaline [cytosol] + S-glutathionyl-2-4-dinitrobenzene [compartment s]. HMR_1899, encoded by SLC7A9 or SLCO1A2 or SLCO1B3.
- HCO3- [cytosol] + noradrenaline [compartment s] + S-glutathionyl-ethacrynic acid [cytosol] ⇌ HCO3- [compartment s] + noradrenaline [cytosol] + S-glutathionyl-ethacrynic acid [compartment s]. HMR_1900, encoded by SLC7A9 or SLCO1A2 or SLCO1B3.
- HCO3- [cytosol] + serotonin [compartment s] + S-glutathionyl-2-4-dinitrobenzene [cytosol] ⇌ HCO3- [compartment s] + serotonin [cytosol] + S-glutathionyl-2-4-dinitrobenzene [compartment s]. HMR_1902, encoded by SLC7A9 or SLCO1A2 or SLCO1B3.
- HCO3- [cytosol] + serotonin [compartment s] + S-glutathionyl-ethacrynic acid [cytosol] ⇌ HCO3- [compartment s] + serotonin [cytosol] + S-glutathionyl-ethacrynic acid [compartment s]. HMR_1903, encoded by SLC7A9 or SLCO1A2 or SLCO1B3.
- dopamine [compartment s] + glutathionyl-leukotriene C4 [cytosol] + HCO3- [cytosol] ⇌ dopamine [cytosol] + glutathionyl-leukotriene C4 [compartment s] + HCO3- [compartment s]. HMR_1907, encoded by SLC7A9 or SLCO1A2 or SLCO1B3.
- dopamine [compartment s] + HCO3- [cytosol] + S-glutathionyl-2-4-dinitrobenzene [cytosol] ⇌ dopamine [cytosol] + HCO3- [compartment s] + S-glutathionyl-2-4-dinitrobenzene [compartment s]. HMR_1908, encoded by SLC7A9 or SLCO1A2 or SLCO1B3.
- dopamine [compartment s] + HCO3- [cytosol] + S-glutathionyl-ethacrynic acid [cytosol] ⇌ dopamine [cytosol] + HCO3- [compartment s] + S-glutathionyl-ethacrynic acid [compartment s]. HMR_1909, encoded by SLC7A9 or SLCO1A2 or SLCO1B3.
- dopamine [cytosol] ⇌ dopamine [compartment s]. HMR_6732, encoded by SLC22A2 or SLC22A3 or SLC29A4 or SLC22A1.
- dopamine [compartment s] + GSH [cytosol] + HCO3- [cytosol] → dopamine [cytosol] + GSH [compartment s] + HCO3- [compartment s]. HMR_6217, encoded by SLCO1A2. Closed in the default model.
- 2 ATP [cytosol] + 3 dopamine [cytosol] + 2 H2O [cytosol] → 2 ADP [cytosol] + 3 dopamine [compartment s] + 2 Pi [cytosol]. HMR_7636, encoded by SLC18A1 or SLC18A2.
- dopamine [compartment s] + 2 Na+ [compartment s] → dopamine [cytosol] + 2 Na+ [cytosol]. HMR_6733, encoded by SLC6A2 or SLC6A3. Closed in the default model.
- dopamine [compartment s] + Na+ [compartment s] → dopamine [cytosol] + Na+ [cytosol]. HMR 9614, encoded by SLC6A3. Closed in the default model.
- glutathionyl-leukotriene C4 [cytosol] + HCO3- [cytosol] + histamine [compartment s] ⇌ glutathionyl-leukotriene C4 [compartment s] + HCO3- [compartment s] + histamine [cytosol]. HMR_4433, no gene assigned.
- 20-hydroxy-arachidonate [cytosol] + glutathionyl-leukotriene C4 [compartment s] + HCO3- [compartment s] → 20-hydroxy-arachidonate [compartment s] + glutathionyl-leukotriene C4 [cytosol] + HCO3- [cytosol]. HMR_6142, encoded by SLCO1B1. Closed in the default model.
- ATP [cytosol] + glutathionyl-leukotriene C4 [cytosol] + H2O [cytosol] → ADP [cytosol] + glutathionyl-leukotriene C4 [compartment s] + Pi [cytosol]. HMR_5443, encoded by ABCC5.
- glutathionyl-leukotriene C4 [cytosol] + HCO3- [cytosol] + prostaglandin E1 [compartment s] ⇌ glutathionyl-leukotriene C4 [compartment s] + HCO3- [compartment s] + prostaglandin E1 [cytosol]. HMR_6190, encoded by SLCO1B1.
- HCO3- [cytosol] + histamine [compartment s] + S-glutathionyl-2-4-dinitrobenzene [cytosol] ⇌ HCO3- [compartment s] + histamine [cytosol] + S-glutathionyl-2-4-dinitrobenzene [compartment s]. HMR_4434, no gene assigned.
- HCO3- [cytosol] + histamine [compartment s] + S-glutathionyl-ethacrynic acid [cytosol] ⇌ HCO3- [compartment s] + histamine [cytosol] + S-glutathionyl-ethacrynic acid [compartment s]. HMR_4435, no gene assigned.
- HCO3- [cytosol] + S-glutathionyl-ethacrynic acid [cytosol] + sulfotaurolithocholate [compartment s] ⇌ HCO3- [compartment s] + S-glutathionyl-ethacrynic acid [compartment s] + sulfotaurolithocholate [cytosol]. HMR_6091, encoded by SLCO1A2.
- 20-hydroxy-arachidonate [cytosol] + HCO3- [compartment s] + S-glutathionyl-2-4-dinitrobenzene [compartment s] → 20-hydroxy-arachidonate [compartment s] + HCO3- [cytosol] + S-glutathionyl-2-4-dinitrobenzene [cytosol]. HMR_6143, encoded by SLCO1B1. Closed in the default model.
- HCO3- [cytosol] + sulfate [compartment s] → HCO3- [compartment s] + sulfate [cytosol]. HMR_1914, encoded by SLC26A1.
- 20-hydroxy-arachidonate [cytosol] + HCO3- [compartment s] + S-glutathionyl-ethacrynic acid [compartment s] → 20-hydroxy-arachidonate [compartment s] + HCO3- [cytosol] + S-glutathionyl-ethacrynic acid [cytosol]. HMR_6144, encoded by SLCO1B1. Closed in the default model.
- 2 HCO3- [cytosol] + sulfate [compartment s] → 2 HCO3- [compartment s] + sulfate [cytosol]. HMR_4946, encoded by SLC26A3 or SLC26A8 or SLC26A1 or SLC26A7 or SLC26A2 or SLC26A9 or SLC26A11.
- 2 ATP [cytosol] + 2 H2O [cytosol] + sulfate [cytosol] → 2 ADP [cytosol] + 2 Pi [cytosol] + sulfate [compartment s]. HMR_1913, no gene assigned.
- 2 Na+ [compartment s] + sulfate [compartment s] → 2 Na+ [cytosol] + sulfate [cytosol]. HMR_7699, encoded by SLC13A1 or SLC13A4. Closed in the default model.
- chloride [compartment s] + 2 sulfate [cytosol] → chloride [cytosol] + 2 sulfate [compartment s]. HMR_6530, encoded by SLC26A6.
- chloride [cytosol] + K+ [cytosol] → chloride [compartment s] + K+ [compartment s]. HMR_5990, encoded by SLC12A7 or SLC12A4 or SLC12A5 or SLC12A6.
- 2 chloride [compartment s] + K+ [compartment s] + Na+ [compartment s] → 2 chloride [cytosol] + K+ [cytosol] + Na+ [cytosol]. HMR_4956, encoded by SLC12A2 or SLC12A1.
- chloride [compartment s] + 2 Na+ [compartment s] + taurine [compartment s] → chloride [cytosol] + 2 Na+ [cytosol] + taurine [cytosol]. HMR_5454, encoded by SLC6A6.
- chloride [compartment s] + glycine [compartment s] + 2 Na+ [compartment s] → chloride [cytosol] + glycine [cytosol] + 2 Na+ [cytosol]. HMR_5455, encoded by ENSG00000087916 or SLC6A9.
- alanine [cytosol] + glycine [compartment s] ⇌ alanine [compartment s] + glycine [cytosol]. HMR_5458, encoded by SLC7A5 or SLC7A10 or SLC3A2.
- alanine [compartment s] → alanine [cytosol]. HMR_5077, encoded by SLC7A2 or SLC7A8 or SLC7A5 or SLC36A1 or SLC7A10 or SLC7A1 or SLC43A1 or SLC7A7 or SLC7A3 or SLC43A2 or SLC3A2.
- alanine [cytosol] + glutamine [compartment s] ⇌ alanine [compartment s] + glutamine [cytosol]. HMR_5473, encoded by SLC7A5 or SLC7A10 or SLC3A2.
- alanine [compartment s] + Na+ [compartment s] → alanine [cytosol] + Na+ [cytosol]. HMR_5305, encoded by SLC7A2 or SLC6A15 or ENSG00000087916 or SLC1A5 or SLC38A1 or SLC1A4 or SLC38A2 or SLC38A4 or SLC7A1 or SLC7A3 or SLC6A19.
- alanine [cytosol] + serine [compartment s] ⇌ alanine [compartment s] + serine [cytosol]. HMR_5474, encoded by SLC7A5.
- alanine [compartment s] + H+ [cytosol] + 2 Na+ [compartment s] → alanine [cytosol] + H+ [compartment s] + 2 Na+ [cytosol]. HMR_5307, encoded by SLC38A5 or SLC38A3.
- alanine [cytosol] + methionine [compartment s] ⇌ alanine [compartment s] + methionine [cytosol]. HMR_5475, encoded by SLC7A5.
- alanine [cytosol] + tryptophan [compartment s] ⇌ alanine [compartment s] + tryptophan [cytosol]. HMR_5476, encoded by SLC7A5.
- alanine [cytosol] + phenylalanine [compartment s] ⇌ alanine [compartment s] + phenylalanine [cytosol]. HMR_5477, encoded by SLC7A5.
- alanine [cytosol] + tyrosine [compartment s] ⇌ alanine [compartment s] + tyrosine [cytosol]. HMR_5478, encoded by SLC7A5.
- alanine [cytosol] + cysteine [compartment s] ⇌ alanine [compartment s] + cysteine [cytosol]. HMR_5479, encoded by SLC7A5.
- alanine [cytosol] + leucine [compartment s] ⇌ alanine [compartment s] + leucine [cytosol]. HMR_5480, encoded by SLC7A5.
- alanine [cytosol] + proline [compartment s] ⇌ alanine [compartment s] + proline [cytosol]. HMR_5481, encoded by SLC7A5.
- alanine [cytosol] + asparagine [compartment s] ⇌ alanine [compartment s] + asparagine [cytosol]. HMR_5482, encoded by SLC7A5.
- alanine [cytosol] + valine [compartment s] ⇌ alanine [compartment s] + valine [cytosol]. HMR_5483, encoded by SLC7A5.
- alanine [cytosol] + threonine [compartment s] ⇌ alanine [compartment s] + threonine [cytosol]. HMR_5484, encoded by SLC7A5.
- alanine [cytosol] + homoserine [compartment s] ⇌ alanine [compartment s] + homoserine [cytosol]. HMR_5485, encoded by SLC7A5.
- alanine [cytosol] + isoleucine [compartment s] ⇌ alanine [compartment s] + isoleucine [cytosol]. HMR_5486, encoded by SLC7A5.
- alanine [compartment s] + glycine [cytosol] + Na+ [compartment s] → alanine [cytosol] + glycine [compartment s] + Na+ [cytosol]. HMR_5602, encoded by SLC7A6 or SLC7A5.
- alanine [cytosol] + glycine [compartment s] + Na+ [compartment s] → alanine [compartment s] + glycine [cytosol] + Na+ [cytosol]. HMR_5587, encoded by SLC7A6 or SLC7A5.
- alanine [compartment s] + glutamine [cytosol] + Na+ [compartment s] → alanine [cytosol] + glutamine [compartment s] + Na+ [cytosol]. HMR_5603, encoded by SLC7A6 or SLC1A5.
- alanine [cytosol] + glutamine [compartment s] + Na+ [compartment s] → alanine [compartment s] + glutamine [cytosol] + Na+ [cytosol]. HMR_5618, encoded by SLC7A6 or SLC1A5.
- alanine [compartment s] + Na+ [compartment s] + serine [cytosol] → alanine [cytosol] + Na+ [cytosol] + serine [compartment s]. HMR_5604, encoded by SLC7A6 or SLC1A5 or SLC1A4.
- alanine [cytosol] + Na+ [compartment s] + serine [compartment s] → alanine [compartment s] + Na+ [cytosol] + serine [cytosol]. HMR_5633, encoded by SLC7A6 or SLC1A5 or SLC1A4.
- alanine [compartment s] + methionine [cytosol] + Na+ [compartment s] → alanine [cytosol] + methionine [compartment s] + Na+ [cytosol]. HMR_5605, encoded by SLC7A6 or SLC7A5.
- alanine [cytosol] + methionine [compartment s] + Na+ [compartment s] → alanine [compartment s] + methionine [cytosol] + Na+ [cytosol]. HMR_5648, encoded by SLC7A6 or SLC7A5.
- alanine [compartment s] + Na+ [compartment s] + tryptophan [cytosol] → alanine [cytosol] + Na+ [cytosol] + tryptophan [compartment s]. HMR_5606, encoded by SLC7A6 or SLC7A5.
- alanine [cytosol] + Na+ [compartment s] + tryptophan [compartment s] → alanine [compartment s] + Na+ [cytosol] + tryptophan [cytosol]. HMR_5663, encoded by SLC7A6 or SLC7A5.
- alanine [compartment s] + Na+ [compartment s] + phenylalanine [cytosol] → alanine [cytosol] + Na+ [cytosol] + phenylalanine [compartment s]. HMR_5607, encoded by SLC7A6 or SLC7A5.
- alanine [cytosol] + Na+ [compartment s] + phenylalanine [compartment s] → alanine [compartment s] + Na+ [cytosol] + phenylalanine [cytosol]. HMR_5678, encoded by SLC7A6.
- alanine [compartment s] + Na+ [compartment s] + tyrosine [cytosol] → alanine [cytosol] + Na+ [cytosol] + tyrosine [compartment s]. HMR_5608, encoded by SLC7A6 or SLC7A5.
- alanine [cytosol] + Na+ [compartment s] + tyrosine [compartment s] → alanine [compartment s] + Na+ [cytosol] + tyrosine [cytosol]. HMR_5693, encoded by SLC7A6.
- alanine [compartment s] + cysteine [cytosol] + Na+ [compartment s] → alanine [cytosol] + cysteine [compartment s] + Na+ [cytosol]. HMR_5609, encoded by SLC7A6 or SLC1A5 or SLC1A4.
- alanine [cytosol] + cysteine [compartment s] + Na+ [compartment s] → alanine [compartment s] + cysteine [cytosol] + Na+ [cytosol]. HMR_5708, encoded by SLC7A6 or SLC1A5 or SLC1A4.
- alanine [compartment s] + leucine [cytosol] + Na+ [compartment s] → alanine [cytosol] + leucine [compartment s] + Na+ [cytosol]. HMR_5610, encoded by SLC7A6 or SLC7A5.
- alanine [cytosol] + leucine [compartment s] + Na+ [compartment s] → alanine [compartment s] + leucine [cytosol] + Na+ [cytosol]. HMR_5723, encoded by SLC7A6.
- alanine [compartment s] + Na+ [compartment s] + proline [cytosol] → alanine [cytosol] + Na+ [cytosol] + proline [compartment s]. HMR_5611, encoded by SLC7A6 or SLC7A5.
- alanine [cytosol] + Na+ [compartment s] + proline [compartment s] → alanine [compartment s] + Na+ [cytosol] + proline [cytosol]. HMR_5738, encoded by SLC7A6.
- alanine [compartment s] + asparagine [cytosol] + Na+ [compartment s] → alanine [cytosol] + asparagine [compartment s] + Na+ [cytosol]. HMR_5612, encoded by SLC7A6 or SLC1A5.
- alanine [cytosol] + asparagine [compartment s] + Na+ [compartment s] → alanine [compartment s] + asparagine [cytosol] + Na+ [cytosol]. HMR_5753, encoded by SLC7A6 or SLC1A5.
- alanine [compartment s] + Na+ [compartment s] + valine [cytosol] → alanine [cytosol] + Na+ [cytosol] + valine [compartment s]. HMR_5613, encoded by SLC7A6 or SLC7A5.
- alanine [cytosol] + Na+ [compartment s] + valine [compartment s] → alanine [compartment s] + Na+ [cytosol] + valine [cytosol]. HMR_5768, encoded by SLC7A6.
- alanine [compartment s] + Na+ [compartment s] + threonine [cytosol] → alanine [cytosol] + Na+ [cytosol] + threonine [compartment s]. HMR_5614, encoded by SLC7A6 or SLC1A5 or SLC1A4.
- alanine [cytosol] + Na+ [compartment s] + threonine [compartment s] → alanine [compartment s] + Na+ [cytosol] + threonine [cytosol]. HMR_5783, encoded by SLC7A6 or SLC1A5 or SLC1A4.
- alanine [compartment s] + homoserine [cytosol] + Na+ [compartment s] → alanine [cytosol] + homoserine [compartment s] + Na+ [cytosol]. HMR_5615, encoded by SLC7A6 or SLC7A5.
- alanine [cytosol] + homoserine [compartment s] + Na+ [compartment s] → alanine [compartment s] + homoserine [cytosol] + Na+ [cytosol]. HMR_5798, encoded by SLC7A6.
- alanine [compartment s] + isoleucine [cytosol] + Na+ [compartment s] → alanine [cytosol] + isoleucine [compartment s] + Na+ [cytosol]. HMR_5616, encoded by SLC7A6 or SLC7A5.
- alanine [cytosol] + isoleucine [compartment s] + Na+ [compartment s] → alanine [compartment s] + isoleucine [cytosol] + Na+ [cytosol]. HMR_5813, encoded by SLC7A6.
- alanine [compartment s] + lysine [cytosol] + Na+ [compartment s] → alanine [cytosol] + lysine [compartment s] + Na+ [cytosol]. HMR_5832, encoded by SLC7A6.
- alanine [cytosol] + lysine [compartment s] → alanine [compartment s] + lysine [cytosol]. HMR_5908, encoded by SLC7A9 or SLC7A6 or SLC3A1.
- alanine [compartment s] + arginine [cytosol] + Na+ [compartment s] → alanine [cytosol] + arginine [compartment s] + Na+ [cytosol]. HMR_5833, encoded by SLC7A6.
- alanine [cytosol] + arginine [compartment s] → alanine [compartment s] + arginine [cytosol]. HMR_5924, encoded by SLC7A9 or SLC7A6 or SLC3A1.
- alanine [compartment s] + Na+ [compartment s] + ornithine [cytosol] → alanine [cytosol] + Na+ [cytosol] + ornithine [compartment s]. HMR_5834, encoded by SLC7A6.
- alanine [cytosol] + ornithine [compartment s] → alanine [compartment s] + ornithine [cytosol]. HMR_5940, encoded by SLC7A9 or SLC7A6 or SLC3A1.
- alanine [compartment s] + histidine [cytosol] + Na+ [compartment s] → alanine [cytosol] + histidine [compartment s] + Na+ [cytosol]. HMR_5835, encoded by SLC7A6.
- alanine [cytosol] + histidine [compartment s] → alanine [compartment s] + histidine [cytosol]. HMR_5956, encoded by SLC7A9 or SLC7A6 or SLC3A1.
- alanine [compartment s] + citrulline [cytosol] + Na+ [compartment s] → alanine [cytosol] + citrulline [compartment s] + Na+ [cytosol]. HMR_5836, encoded by SLC7A6.
- alanine [cytosol] + citrulline [compartment s] → alanine [compartment s] + citrulline [cytosol]. HMR_5972, encoded by SLC7A9 or SLC7A6 or SLC3A1.
- alanine [compartment s] + H+ [compartment s] → alanine [cytosol] + H+ [cytosol]. HMR_6372, encoded by SLC36A1 or SLC36A4 or SLC36A3 or SLC36A2.
- alanine [compartment s] + chloride [compartment s] + 2 Na+ [compartment s] → alanine [cytosol] + chloride [cytosol] + 2 Na+ [cytosol]. HMR_9591, encoded by ENSG00000087916 or SLC6A9.
- alanine [compartment s] + H+ [cytosol] + Na+ [compartment s] → alanine [cytosol] + H+ [compartment s] + Na+ [cytosol]. HMR 9605, encoded by SLC38A5.
- citrulline [cytosol] ⇌ citrulline [compartment s]. HMR_4849, encoded by SLC7A2.
- citrulline [compartment s] + H+ [compartment s] + ornithine [cytosol] → citrulline [cytosol] + H+ [cytosol] + ornithine [compartment s]. HMR_4995, no gene assigned.
- citrulline [cytosol] + lysine [compartment s] ⇌ citrulline [compartment s] + lysine [cytosol]. HMR_5581, encoded by SLC7A6 or SLC7A5.
- arginine [cytosol] + citrulline [compartment s] ⇌ arginine [compartment s] + citrulline [cytosol]. HMR_5584, encoded by SLC7A6 or SLC7A5.
- arginine [compartment s] → arginine [cytosol]. HMR_5068, encoded by SLC7A2 or SLC38A4 or SLC7A1 or SLC7A3.
- arginine [cytosol] + lysine [compartment s] ⇌ arginine [compartment s] + lysine [cytosol]. HMR_5578, encoded by SLC7A6 or SLC7A5 or SLC3A2.
- arginine [cytosol] + ornithine [compartment s] ⇌ arginine [compartment s] + ornithine [cytosol]. HMR_5582, encoded by SLC7A6 or SLC7A5.
- arginine [cytosol] + histidine [compartment s] ⇌ arginine [compartment s] + histidine [cytosol]. HMR_5583, encoded by SLC7A6 or SLC7A5.
- arginine [compartment s] + glycine [cytosol] → arginine [cytosol] + glycine [compartment s]. HMR_5923, encoded by SLC7A9 or SLC7A6 or SLC3A1.
- arginine [cytosol] + glycine [compartment s] + Na+ [compartment s] → arginine [compartment s] + glycine [cytosol] + Na+ [cytosol]. HMR_5828, encoded by SLC7A6.
- arginine [compartment s] + glutamine [cytosol] → arginine [cytosol] + glutamine [compartment s]. HMR_5925, encoded by SLC7A9 or SLC7A6 or SLC3A1.
- arginine [cytosol] + glutamine [compartment s] + Na+ [compartment s] → arginine [compartment s] + glutamine [cytosol] + Na+ [cytosol]. HMR_5838, encoded by SLC7A6.
- arginine [compartment s] + serine [cytosol] → arginine [cytosol] + serine [compartment s]. HMR_5926, encoded by SLC7A9 or SLC7A6 or SLC3A1.
- arginine [cytosol] + Na+ [compartment s] + serine [compartment s] → arginine [compartment s] + Na+ [cytosol] + serine [cytosol]. HMR_5843, encoded by SLC7A6.
- arginine [compartment s] + methionine [cytosol] → arginine [cytosol] + methionine [compartment s]. HMR_5927, encoded by SLC7A9 or SLC7A6 or SLC3A1.
- arginine [cytosol] + methionine [compartment s] + Na+ [compartment s] → arginine [compartment s] + methionine [cytosol] + Na+ [cytosol]. HMR_5848, encoded by SLC7A6.
- arginine [compartment s] + tryptophan [cytosol] → arginine [cytosol] + tryptophan [compartment s]. HMR_5928, encoded by SLC7A9 or SLC7A6 or SLC3A1.
- arginine [cytosol] + Na+ [compartment s] + tryptophan [compartment s] → arginine [compartment s] + Na+ [cytosol] + tryptophan [cytosol]. HMR_5853, encoded by SLC7A6.
- arginine [compartment s] + phenylalanine [cytosol] → arginine [cytosol] + phenylalanine [compartment s]. HMR_5929, encoded by SLC7A9 or SLC7A6 or SLC3A1.
- arginine [cytosol] + Na+ [compartment s] + phenylalanine [compartment s] → arginine [compartment s] + Na+ [cytosol] + phenylalanine [cytosol]. HMR_5858, encoded by SLC7A6.
- arginine [compartment s] + tyrosine [cytosol] → arginine [cytosol] + tyrosine [compartment s]. HMR_5930, encoded by SLC7A9 or SLC7A6 or SLC3A1.
- arginine [cytosol] + Na+ [compartment s] + tyrosine [compartment s] → arginine [compartment s] + Na+ [cytosol] + tyrosine [cytosol]. HMR_5863, encoded by SLC7A6.
- arginine [compartment s] + cysteine [cytosol] → arginine [cytosol] + cysteine [compartment s]. HMR_5931, encoded by SLC7A9 or SLC7A6 or SLC3A1.
- arginine [cytosol] + cysteine [compartment s] + Na+ [compartment s] → arginine [compartment s] + cysteine [cytosol] + Na+ [cytosol]. HMR_5868, encoded by SLC7A6.
- arginine [compartment s] + leucine [cytosol] → arginine [cytosol] + leucine [compartment s]. HMR_5932, encoded by SLC7A9 or SLC7A6 or SLC3A1.
- arginine [cytosol] + leucine [compartment s] + Na+ [compartment s] → arginine [compartment s] + leucine [cytosol] + Na+ [cytosol]. HMR_5873, encoded by SLC7A6 or SLC7A7 or SLC3A2.
- arginine [compartment s] + proline [cytosol] → arginine [cytosol] + proline [compartment s]. HMR_5933, encoded by SLC7A9 or SLC7A6 or SLC3A1.
- arginine [cytosol] + Na+ [compartment s] + proline [compartment s] → arginine [compartment s] + Na+ [cytosol] + proline [cytosol]. HMR_5878, encoded by SLC7A6.
- arginine [compartment s] + asparagine [cytosol] → arginine [cytosol] + asparagine [compartment s]. HMR_5934, encoded by SLC7A9 or SLC7A6 or SLC3A1.
- arginine [cytosol] + asparagine [compartment s] + Na+ [compartment s] → arginine [compartment s] + asparagine [cytosol] + Na+ [cytosol]. HMR_5883, encoded by SLC7A6.
- arginine [compartment s] + valine [cytosol] → arginine [cytosol] + valine [compartment s]. HMR_5935, encoded by SLC7A9 or SLC7A6 or SLC3A1.
- arginine [cytosol] + Na+ [compartment s] + valine [compartment s] → arginine [compartment s] + Na+ [cytosol] + valine [cytosol]. HMR_5888, encoded by SLC7A6.
- arginine [compartment s] + threonine [cytosol] → arginine [cytosol] + threonine [compartment s]. HMR_5936, encoded by SLC7A9 or SLC7A6 or SLC3A1.
- arginine [cytosol] + Na+ [compartment s] + threonine [compartment s] → arginine [compartment s] + Na+ [cytosol] + threonine [cytosol]. HMR_5893, encoded by SLC7A6.
- arginine [compartment s] + homoserine [cytosol] → arginine [cytosol] + homoserine [compartment s]. HMR_5937, encoded by SLC7A9 or SLC7A6 or SLC3A1.
- arginine [cytosol] + homoserine [compartment s] + Na+ [compartment s] → arginine [compartment s] + homoserine [cytosol] + Na+ [cytosol]. HMR_5898, encoded by SLC7A6.
- arginine [compartment s] + isoleucine [cytosol] → arginine [cytosol] + isoleucine [compartment s]. HMR_5938, encoded by SLC7A9 or SLC7A6 or SLC3A1.
- arginine [cytosol] + isoleucine [compartment s] + Na+ [compartment s] → arginine [compartment s] + isoleucine [cytosol] + Na+ [cytosol]. HMR_5903, encoded by SLC7A6.
- arginine [compartment s] + Na+ [compartment s] → arginine [cytosol] + Na+ [cytosol]. HMR_8629, encoded by ENSG00000087916.
- arginine [compartment s] + chloride [compartment s] + 2 Na+ [compartment s] → arginine [cytosol] + chloride [cytosol] + 2 Na+ [cytosol]. HMR_9592, encoded by ENSG00000087916 or SLC6A9.
- isoleucine [cytosol] ⇌ isoleucine [compartment s]. HMR_5092, encoded by SLC7A2 or SLC7A8 or SLC7A5 or SLC36A1 or SLC7A1 or SLC43A1 or SLC7A7 or SLC7A3 or SLC43A2 or SLC3A2.
- isoleucine [compartment s] + Na+ [compartment s] → isoleucine [cytosol] + Na+ [cytosol]. HMR_5316, encoded by SLC6A15 or ENSG00000087916 or SLC6A19.
- glycine [cytosol] + isoleucine [compartment s] ⇌ glycine [compartment s] + isoleucine [cytosol]. HMR_5472, encoded by SLC7A5.
- glycine [compartment s] → glycine [cytosol]. HMR_5076, encoded by SLC7A2 or SLC7A8 or SLC7A5 or SLC36A1 or SLC7A10 or SLC7A1 or SLC43A1 or SLC7A7 or SLC6A18 or SLC7A3 or SLC43A2 or SLC3A2.
- glutamine [cytosol] + glycine [compartment s] ⇌ glutamine [compartment s] + glycine [cytosol]. HMR_5459, encoded by SLC7A5.
- glutamine [cytosol] ⇌ glutamine [compartment s]. HMR_5078, encoded by SLC7A2 or SLC7A8 or SLC7A5 or SLC36A1 or SLC7A1 or SLC43A1 or SLC7A7 or SLC7A3 or SLC43A2 or SLC3A2.
- glutamine [compartment s] + Na+ [compartment s] → glutamine [cytosol] + Na+ [cytosol]. HMR_5308, encoded by SLC6A15 or ENSG00000087916 or SLC1A5 or SLC38A1 or SLC38A2 or SLC38A4 or SLC6A19.
- glutamine [cytosol] + serine [compartment s] ⇌ glutamine [compartment s] + serine [cytosol]. HMR_5487, encoded by SLC7A5 or SLC7A10 or SLC3A2.
- glutamine [compartment s] + H+ [cytosol] + 2 Na+ [compartment s] → glutamine [cytosol] + H+ [compartment s] + 2 Na+ [cytosol]. HMR_5310, encoded by SLC38A5 or SLC38A3.
- glutamine [cytosol] + methionine [compartment s] ⇌ glutamine [compartment s] + methionine [cytosol]. HMR_5488, encoded by SLC7A5.
- glutamine [cytosol] + tryptophan [compartment s] ⇌ glutamine [compartment s] + tryptophan [cytosol]. HMR_5489, encoded by SLC7A5.
- glutamine [cytosol] + phenylalanine [compartment s] ⇌ glutamine [compartment s] + phenylalanine [cytosol]. HMR_5490, encoded by SLC7A5.
- glutamine [cytosol] + tyrosine [compartment s] ⇌ glutamine [compartment s] + tyrosine [cytosol]. HMR_5491, encoded by SLC7A5.
- cysteine [cytosol] + glutamine [compartment s] ⇌ cysteine [compartment s] + glutamine [cytosol]. HMR_5492, encoded by SLC7A5 or SLC7A10 or SLC3A2.
- cysteine [compartment s] → cysteine [cytosol]. HMR_5084, encoded by SLC7A2 or SLC7A8 or SLC7A5 or SLC36A1 or SLC7A10 or SLC7A1 or SLC43A1 or SLC7A7 or SLC7A3 or SLC43A2 or SLC3A2.
- cysteine [cytosol] + glycine [compartment s] ⇌ cysteine [compartment s] + glycine [cytosol]. HMR_5465, encoded by SLC7A8 or SLC7A5 or SLC3A2.
- cysteine [cytosol] + serine [compartment s] ⇌ cysteine [compartment s] + serine [cytosol]. HMR_5504, encoded by SLC7A5.
- cysteine [cytosol] + methionine [compartment s] ⇌ cysteine [compartment s] + methionine [cytosol]. HMR_5515, encoded by SLC7A5.
- cysteine [cytosol] + tryptophan [compartment s] ⇌ cysteine [compartment s] + tryptophan [cytosol]. HMR_5525, encoded by SLC7A5.
- cysteine [cytosol] + phenylalanine [compartment s] ⇌ cysteine [compartment s] + phenylalanine [cytosol]. HMR_5534, encoded by SLC7A5 or ABCA1.
- cysteine [cytosol] + tyrosine [compartment s] ⇌ cysteine [compartment s] + tyrosine [cytosol]. HMR_5542, encoded by SLC7A5.
- cysteine [compartment s] + leucine [cytosol] → cysteine [cytosol] + leucine [compartment s]. HMR_5550, encoded by SLC7A9 or SLC3A1.
- cysteine [cytosol] + proline [compartment s] ⇌ cysteine [compartment s] + proline [cytosol]. HMR_5551, encoded by SLC7A5.
- asparagine [cytosol] + cysteine [compartment s] ⇌ asparagine [compartment s] + cysteine [cytosol]. HMR_5552, encoded by SLC7A5.
- asparagine [compartment s] → asparagine [cytosol]. HMR_5088, encoded by SLC7A2 or SLC7A8 or SLC7A5 or SLC36A1 or SLC7A1 or SLC43A1 or SLC7A7 or SLC7A3 or SLC43A2 or SLC3A2.
- asparagine [cytosol] + glycine [compartment s] ⇌ asparagine [compartment s] + glycine [cytosol]. HMR_5468, encoded by SLC7A5.
- asparagine [compartment s] + Na+ [compartment s] → asparagine [cytosol] + Na+ [cytosol]. HMR_5311, encoded by SLC6A15 or ENSG00000087916 or SLC38A1 or SLC38A2 or SLC38A4.
- asparagine [cytosol] + glutamine [compartment s] ⇌ asparagine [compartment s] + glutamine [cytosol]. HMR_5495, encoded by SLC7A5.
- asparagine [compartment s] + H+ [cytosol] + 2 Na+ [compartment s] → asparagine [cytosol] + H+ [compartment s] + 2 Na+ [cytosol]. HMR_5313, encoded by SLC38A5 or SLC38A3.
- asparagine [cytosol] + serine [compartment s] ⇌ asparagine [compartment s] + serine [cytosol]. HMR_5507, encoded by SLC7A5.
- asparagine [cytosol] + methionine [compartment s] ⇌ asparagine [compartment s] + methionine [cytosol]. HMR_5518, encoded by SLC7A5.
- asparagine [cytosol] + tryptophan [compartment s] ⇌ asparagine [compartment s] + tryptophan [cytosol]. HMR_5528, encoded by SLC7A5 or ABCA1.
- asparagine [cytosol] + phenylalanine [compartment s] ⇌ asparagine [compartment s] + phenylalanine [cytosol]. HMR_5537, encoded by SLC7A5 or ABCA1.
- asparagine [cytosol] + tyrosine [compartment s] ⇌ asparagine [compartment s] + tyrosine [cytosol]. HMR_5545, encoded by SLC7A5.
- asparagine [cytosol] + leucine [compartment s] ⇌ asparagine [compartment s] + leucine [cytosol]. HMR_5558, encoded by SLC7A5.
- asparagine [cytosol] + proline [compartment s] ⇌ asparagine [compartment s] + proline [cytosol]. HMR_5563, encoded by SLC7A5.
- asparagine [cytosol] + valine [compartment s] ⇌ asparagine [compartment s] + valine [cytosol]. HMR_5568, encoded by SLC7A5.
- asparagine [cytosol] + threonine [compartment s] ⇌ asparagine [compartment s] + threonine [cytosol]. HMR_5569, encoded by SLC7A5.
- asparagine [cytosol] + homoserine [compartment s] ⇌ asparagine [compartment s] + homoserine [cytosol]. HMR_5570, encoded by SLC7A5.
- asparagine [cytosol] + isoleucine [compartment s] ⇌ asparagine [compartment s] + isoleucine [cytosol]. HMR_5571, encoded by SLC7A5.
- asparagine [compartment s] + glycine [cytosol] + Na+ [compartment s] → asparagine [cytosol] + glycine [compartment s] + Na+ [cytosol]. HMR_5752, encoded by SLC7A6.
- asparagine [cytosol] + glycine [compartment s] + Na+ [compartment s] → asparagine [compartment s] + glycine [cytosol] + Na+ [cytosol]. HMR_5597, encoded by SLC7A6 or SLC7A5.
- asparagine [compartment s] + glutamine [cytosol] + Na+ [compartment s] → asparagine [cytosol] + glutamine [compartment s] + Na+ [cytosol]. HMR_5754, encoded by SLC7A6 or SLC1A5.
- asparagine [cytosol] + glutamine [compartment s] + Na+ [compartment s] → asparagine [compartment s] + glutamine [cytosol] + Na+ [cytosol]. HMR_5627, encoded by SLC7A6 or SLC1A5.
- asparagine [compartment s] + Na+ [compartment s] + serine [cytosol] → asparagine [cytosol] + Na+ [cytosol] + serine [compartment s]. HMR_5755, encoded by SLC7A6 or SLC1A5.
- asparagine [cytosol] + Na+ [compartment s] + serine [compartment s] → asparagine [compartment s] + Na+ [cytosol] + serine [cytosol]. HMR_5642, encoded by SLC7A6 or SLC1A5.
- asparagine [compartment s] + methionine [cytosol] + Na+ [compartment s] → asparagine [cytosol] + methionine [compartment s] + Na+ [cytosol]. HMR_5756, encoded by SLC7A6.
- asparagine [cytosol] + methionine [compartment s] + Na+ [compartment s] → asparagine [compartment s] + methionine [cytosol] + Na+ [cytosol]. HMR_5657, encoded by SLC7A6 or SLC7A5.
- asparagine [compartment s] + Na+ [compartment s] + tryptophan [cytosol] → asparagine [cytosol] + Na+ [cytosol] + tryptophan [compartment s]. HMR_5757, encoded by SLC7A6.
- asparagine [cytosol] + Na+ [compartment s] + tryptophan [compartment s] → asparagine [compartment s] + Na+ [cytosol] + tryptophan [cytosol]. HMR_5672, encoded by SLC7A6 or SLC7A5.
- asparagine [compartment s] + Na+ [compartment s] + phenylalanine [cytosol] → asparagine [cytosol] + Na+ [cytosol] + phenylalanine [compartment s]. HMR_5758, encoded by SLC7A6.
- asparagine [cytosol] + Na+ [compartment s] + phenylalanine [compartment s] → asparagine [compartment s] + Na+ [cytosol] + phenylalanine [cytosol]. HMR_5687, encoded by SLC7A6.
- asparagine [compartment s] + Na+ [compartment s] + tyrosine [cytosol] → asparagine [cytosol] + Na+ [cytosol] + tyrosine [compartment s]. HMR_5759, encoded by SLC7A6.
- asparagine [cytosol] + Na+ [compartment s] + tyrosine [compartment s] → asparagine [compartment s] + Na+ [cytosol] + tyrosine [cytosol]. HMR_5702, encoded by SLC7A6.
- asparagine [compartment s] + cysteine [cytosol] + Na+ [compartment s] → asparagine [cytosol] + cysteine [compartment s] + Na+ [cytosol]. HMR_5760, encoded by SLC7A6 or SLC1A5.
- asparagine [cytosol] + cysteine [compartment s] + Na+ [compartment s] → asparagine [compartment s] + cysteine [cytosol] + Na+ [cytosol]. HMR_5717, encoded by SLC7A6 or SLC1A5 or SLC1A4.
- asparagine [compartment s] + leucine [cytosol] + Na+ [compartment s] → asparagine [cytosol] + leucine [compartment s] + Na+ [cytosol]. HMR_5761, encoded by SLC7A6.
- asparagine [cytosol] + leucine [compartment s] + Na+ [compartment s] → asparagine [compartment s] + leucine [cytosol] + Na+ [cytosol]. HMR_5732, encoded by SLC7A6.
- asparagine [compartment s] + Na+ [compartment s] + proline [cytosol] → asparagine [cytosol] + Na+ [cytosol] + proline [compartment s]. HMR_5762, encoded by SLC7A6.
- asparagine [cytosol] + Na+ [compartment s] + proline [compartment s] → asparagine [compartment s] + Na+ [cytosol] + proline [cytosol]. HMR_5747, encoded by SLC7A6.
- asparagine [compartment s] + Na+ [compartment s] + valine [cytosol] → asparagine [cytosol] + Na+ [cytosol] + valine [compartment s]. HMR_5763, encoded by SLC7A6.
- asparagine [cytosol] + Na+ [compartment s] + valine [compartment s] → asparagine [compartment s] + Na+ [cytosol] + valine [cytosol]. HMR_5778, encoded by SLC7A6.
- asparagine [compartment s] + Na+ [compartment s] + threonine [cytosol] → asparagine [cytosol] + Na+ [cytosol] + threonine [compartment s]. HMR_5764, encoded by SLC7A6 or SLC1A5.
- asparagine [cytosol] + Na+ [compartment s] + threonine [compartment s] → asparagine [compartment s] + Na+ [cytosol] + threonine [cytosol]. HMR_5793, encoded by SLC7A6 or SLC1A5.
- asparagine [compartment s] + homoserine [cytosol] + Na+ [compartment s] → asparagine [cytosol] + homoserine [compartment s] + Na+ [cytosol]. HMR_5765, encoded by SLC7A6.
- asparagine [cytosol] + homoserine [compartment s] + Na+ [compartment s] → asparagine [compartment s] + homoserine [cytosol] + Na+ [cytosol]. HMR_5808, encoded by SLC7A6.
- asparagine [compartment s] + isoleucine [cytosol] + Na+ [compartment s] → asparagine [cytosol] + isoleucine [compartment s] + Na+ [cytosol]. HMR_5766, encoded by SLC7A6.
- asparagine [cytosol] + isoleucine [compartment s] + Na+ [compartment s] → asparagine [compartment s] + isoleucine [cytosol] + Na+ [cytosol]. HMR_5823, encoded by SLC7A6.
- asparagine [compartment s] + lysine [cytosol] + Na+ [compartment s] → asparagine [cytosol] + lysine [compartment s] + Na+ [cytosol]. HMR_5882, encoded by SLC7A6.
- asparagine [cytosol] + lysine [compartment s] → asparagine [compartment s] + lysine [cytosol]. HMR_5918, encoded by SLC7A9 or SLC7A6 or SLC3A1.
- asparagine [compartment s] + Na+ [compartment s] + ornithine [cytosol] → asparagine [cytosol] + Na+ [cytosol] + ornithine [compartment s]. HMR_5884, encoded by SLC7A6.
- asparagine [cytosol] + ornithine [compartment s] → asparagine [compartment s] + ornithine [cytosol]. HMR_5950, encoded by SLC7A9 or SLC7A6 or SLC3A1.
- asparagine [compartment s] + histidine [cytosol] + Na+ [compartment s] → asparagine [cytosol] + histidine [compartment s] + Na+ [cytosol]. HMR_5885, encoded by SLC7A6.
- asparagine [cytosol] + histidine [compartment s] → asparagine [compartment s] + histidine [cytosol]. HMR_5966, encoded by SLC7A9 or SLC7A6 or SLC3A1.
- asparagine [compartment s] + citrulline [cytosol] + Na+ [compartment s] → asparagine [cytosol] + citrulline [compartment s] + Na+ [cytosol]. HMR_5886, encoded by SLC7A6.
- asparagine [cytosol] + citrulline [compartment s] → asparagine [compartment s] + citrulline [cytosol]. HMR_5982, encoded by SLC7A9 or SLC7A6 or SLC3A1.